Fatty acid oxidation in Prevotella oulorum F0390
Subsystem of AGORA2 Prevotella oulorum F0390, a genome-scale metabolic model of Prevotella oulorum F0390, version 2.01. It holds 4 reactions and 6 genes.
Reactions are grouped by the subsystem they have in other AGORA2 strains.

1. Fatty acid oxidation (double bond on odd num. carbon) (FAO181E)
   8 Coenzyme A + 8 Water + 8 Nicotinamide adenine dinucleotide + Nicotinamide adenine dinucleotide phosphate - reduced + 8 O2 + Octadecenoyl-CoA (n-C18:1CoA) => 9 Acetyl-CoA + 8 Hydrogen peroxide + 7 proton + 8 Nicotinamide adenine dinucleotide - reduced + Nicotinamide adenine dinucleotide phosphate  (cytoplasm)

2. Acetyl Coenzyme A Carboxylase (ACCOAC), EC 6.4.1.2
   Acetyl-CoA + ATP + Bicarbonate => ADP + proton + Malonyl-CoA + hydrogenphosphate  (cytoplasm)

3. Malonyl Coenzyme A-Acp Transacylase (MCOATA), EC 2.3.1.85
   acyl carrier protein + Malonyl-CoA <=> Coenzyme A + Malonyl-[acyl-carrier protein]  (cytoplasm)
   Genes: fabD

4. Acetyl Coenzyme A Acp Transacylase (ACOATA), EC 2.3.1.38
   acyl carrier protein + Acetyl-CoA <=> Acetyl-ACP + Coenzyme A  (cytoplasm)
   Genes: (HMPREF9431_RS08155 or fabF or HMPREF9431_RS08150) and (HMPREF9431_RS11630 or HMPREF9431_RS01230)